Valine, leucine and isoleucine degradation in an organism or community that the file does not name
Subsystem of cmtKEGGModel (sysbiomics/Cordyceps_militaris-GEM), a genome-scale metabolic model of an organism or community that the file does not name. It holds 30 reactions and 42 genes.

- NAD+ + CoA + 2-Methyl-3-oxopropanoate <-> NADH + CO2 + H+ + Propanoyl-CoA in the system. 2-Methyl-3-oxopropanoate:NAD+ oxidoreductase (CoA-propanoylating) (EC 1.2.1.27), encoded by CCM_06293.
- Acetyl-CoA + Propanoyl-CoA <-> CoA + 2-Methylacetoacetyl-CoA in the system. acetyl-CoA:propanoyl-CoA 2-C-acetyltransferase; (EC 2.3.1.16, 2.3.1.9), encoded by CCM_01627.
- NAD+ + (2S,3S)-3-Hydroxy-2-methylbutanoyl-CoA <-> NADH + H+ + 2-Methylacetoacetyl-CoA in the system. (2S,3S)-3-hydroxy-2-methylbutanoyl-CoA:NAD+ oxidoreductase (EC 1.1.1.35, 1.1.1.178), encoded by CCM_07593.
- 2-Oxoglutarate + L-Leucine <-> L-Glutamate + 4-Methyl-2-oxopentanoate in the system. L-Leucine:2-oxoglutarate aminotransferase (EC 2.6.1.42, 2.6.1.6, 2.6.1.67), encoded by (CCM_04689) or (CCM_06850) or (CCM_09580).
- 2-Oxoglutarate + L-Valine <-> L-Glutamate + 3-Methyl-2-oxobutanoic acid in the system. L-Valine:2-oxoglutarate aminotransferase (EC 2.6.1.42, 2.6.1.6), encoded by (CCM_04689) or (CCM_06850) or (CCM_09580).
- 2-Oxoglutarate + L-Isoleucine <-> L-Glutamate + (S)-3-Methyl-2-oxopentanoic acid in the system. L-Isoleucine:2-oxoglutarate aminotransferase (EC 2.6.1.42), encoded by (CCM_04689) or (CCM_06850) or (CCM_09580).
- 2-Oxoglutarate + L-3-Aminoisobutanoate <-> L-Glutamate + (S)-Methylmalonate semialdehyde in the system. L-3-amino-isobutanoate:2-oxoglutarate aminotransferase (EC 2.6.1.22), encoded by (CCM_03453) or (CCM_06829) or (CCM_07295).
- H2O + NAD+ + (S)-Methylmalonate semialdehyde -> NADH + H+ + Methylmalonate in the system. (S)-Methylmalonate semialdehyde:NAD+ oxidoreductase (EC 1.2.1.3), encoded by (CCM_03300) or (CCM_05126) or (CCM_05384) or (CCM_05450) or (CCM_07151) or (CCM_07713) or (CCM_08195) or (CCM_08475).
- ATP + CoA + Methylmalonate -> Diphosphate + AMP + (R)-Methylmalonyl-CoA in the system. methylmalonate:CoA ligase (AMP-forming) (EC 6.2.1.-), encoded by (CCM_01488) or (CCM_05216) or (CCM_07604) or (CCM_07930).
- NAD+ + (S)-3-Hydroxyisobutyrate <-> NADH + H+ + (S)-Methylmalonate semialdehyde in the system. 3-Hydroxy-2-methylpropanoate:NAD+ oxidoreductase (EC 1.1.1.31, 1.1.1.35), encoded by CCM_00032.
- H2O + Oxygen + (S)-Methylmalonate semialdehyde -> Hydrogen peroxide + Methylmalonate in the system. (S)-Methylmalonate semialdehyde:oxygen oxidoreductase (EC 1.2.3.1), encoded by CCM_08980.
- Thiamin diphosphate + (S)-3-Methyl-2-oxopentanoic acid -> CO2 + 2-Methyl-1-hydroxybutyl-ThPP in the system. rxn07434 (EC 1.2.4.4), encoded by (CCM_00361) or (CCM_04631).
- Enzyme N6-(lipoyl)lysine + 2-Methyl-1-hydroxybutyl-ThPP -> Thiamin diphosphate + [Dihydrolipoyllysine-residue (2-methylpropanoyl)transferase] S-(2-methylbutanoyl)dihydrolipoyllysine in the system. rxn07435 (EC 1.2.4.4), encoded by (CCM_00361) or (CCM_04631).
- Thiamin diphosphate + 3-Methyl-2-oxobutanoic acid -> CO2 + 2-Methyl-1-hydroxypropyl-ThPP in the system. rxn07430 (EC 1.2.4.4), encoded by (CCM_00361) or (CCM_04631).
- Enzyme N6-(lipoyl)lysine + 2-Methyl-1-hydroxypropyl-ThPP -> Thiamin diphosphate + [Dihydrolipoyllysine-residue (2-methylpropanoyl)transferase] S-(2-methylpropanoyl)dihydrolipoyllysine in the system. rxn07431 (EC 1.2.4.4), encoded by (CCM_00361) or (CCM_04631).
- Thiamin diphosphate + 4-Methyl-2-oxopentanoate -> CO2 + 3-Methyl-1-hydroxybutyl-ThPP in the system. rxn07432 (EC 1.2.4.4), encoded by (CCM_00361) or (CCM_04631).
- Enzyme N6-(lipoyl)lysine + 3-Methyl-1-hydroxybutyl-ThPP -> Thiamin diphosphate + [Dihydrolipoyllysine-residue (2-methylpropanoyl)transferase] S-(3-methylbutanoyl)dihydrolipoyllysine in the system. rxn07433 (EC 1.2.4.4), encoded by (CCM_00361) or (CCM_04631).
- 3-Methylbutanoyl-CoA + Enzyme N6-(dihydrolipoyl)lysine <-> CoA + [Dihydrolipoyllysine-residue (2-methylpropanoyl)transferase] S-(3-methylbutanoyl)dihydrolipoyllysine in the system. 3-methylbutanoyl-CoA:enzyme N6-(dihydrolipoyl)lysine S-(3-methylbutanoyl)transferase (EC 2.3.1.168), encoded by CCM_05896.
- 2-Methylpropanoyl-CoA + Enzyme N6-(dihydrolipoyl)lysine <-> CoA + [Dihydrolipoyllysine-residue (2-methylpropanoyl)transferase] S-(2-methylpropanoyl)dihydrolipoyllysine in the system. 2-methylpropanoyl-CoA:enzyme N6-(dihydrolipoyl)lysine S-(2-methylpropanoyl)transferase (EC 2.3.1.168), encoded by CCM_05896.
- Enzyme N6-(dihydrolipoyl)lysine + (S)-2-Methylbutanoyl-CoA <-> CoA + [Dihydrolipoyllysine-residue (2-methylpropanoyl)transferase] S-(2-methylbutanoyl)dihydrolipoyllysine in the system. (S)-2-methylbutanoyl-CoA:enzyme N6-(dihydrolipoyl)lysine S-(2-methylbutanoyl)transferase (EC 2.3.1.168), encoded by CCM_05896.
- ATP + CoA + Acetoacetate -> Diphosphate + AMP + Acetoacetyl-CoA in the system. Acetoacetate:CoA ligase (AMP-forming) (EC 6.2.1.16), encoded by (CCM_03123) or (CCM_09462).
- (S)-3-Hydroxy-3-methylglutaryl-CoA <-> H2O + 3-Methylglutaconyl-CoA in the system. (S)-3-Hydroxy-3-methylglutaryl-CoA hydro-lyase (trans-3-methylglutaconyl-CoA-forming) (EC 4.2.1.18), encoded by CCM_03842.
- ATP + HCO3- + 3-Methylcrotonyl-CoA <-> ADP + Orthophosphate + 3-Methylglutaconyl-CoA in the system. 3-Methylcrotonoyl-CoA:carbon-dioxide ligase (ADP-forming) (EC 6.4.1.4), encoded by (CCM_03373) or (CCM_03431).
- Acceptor + 2-Methylpropanoyl-CoA <-> Reduced acceptor + 2-Methylprop-2-enoyl-CoA in the system. 2-methylpropanoyl-CoA:(acceptor) 2,3-oxidoreductase (EC 1.3.8.1, 1.3.8.7, 1.3.99.-, 1.3.99.12), encoded by (CCM_00006) or (CCM_01908) or (CCM_03146) or (CCM_03805) or (CCM_05293) or (CCM_07749).
- Acceptor + (S)-2-Methylbutanoyl-CoA <-> Reduced acceptor + 2-Methylbut-2-enoyl-CoA in the system. (S)-2-methylbutanoyl-CoA:acceptor 2,3-oxidoreductase (EC 1.3.8.1, 1.3.8.7, 1.3.99.12), encoded by (CCM_00006) or (CCM_01908) or (CCM_03146) or (CCM_03805) or (CCM_05293) or (CCM_07749).
- (2S,3S)-3-Hydroxy-2-methylbutanoyl-CoA <-> H2O + 2-Methylbut-2-enoyl-CoA in the system. (2S,3S)-3-Hydroxy-2-methylbutanoyl-CoA hydro-liase (EC 4.2.1.17), encoded by (CCM_01474) or (CCM_01647) or (CCM_09276).
- H2O + 2-Methylprop-2-enoyl-CoA <-> (S)-3-Hydroxyisobutyryl-CoA in the system. (S)-3-Hydroxyisobutyryl-CoA hydro-lyase (EC 4.2.1.17), encoded by (CCM_01474) or (CCM_01647) or (CCM_09276).
- H2O + (S)-3-Hydroxyisobutyryl-CoA <-> CoA + (S)-3-Hydroxyisobutyrate in the system. (S)-3-Hydroxyisobutyryl-CoA hydrolase (EC 3.1.2.4), encoded by CCM_03210.
- FAD + 3-Methylbutanoyl-CoA <-> FADH2 + 3-Methylcrotonyl-CoA in the system. 3-methylbutanoyl-CoA:electron-transfer flavoprotein 2,3-oxidoreductase (EC 1.3.8.4, 1.3.8.7), encoded by (CCM_01908) or (CCM_03146) or (CCM_03372) or (CCM_03805) or (CCM_05293) or (CCM_07749).
- 3-Hydroxyisovaleryl-CoA <-> H2O + 3-Methylcrotonyl-CoA in the system. 3-hydroxyisovaleryl-CoA hydro-lyase (EC 4.2.1.17), encoded by (CCM_01474) or (CCM_01647) or (CCM_09276).

Genes: CCM_06293, CCM_01627, CCM_04689, CCM_06850, CCM_09580, CCM_03123, CCM_09462, CCM_03842, CCM_00006, CCM_01908, CCM_03146, CCM_03805, CCM_05293, CCM_07749, CCM_05896, CCM_03300, CCM_05126, CCM_05384, CCM_05450, CCM_07151, CCM_07713, CCM_08195, CCM_08475, CCM_03372, CCM_01474, CCM_01647, CCM_09276, CCM_03373, CCM_03431, CCM_03453, CCM_06829, CCM_07295, CCM_03210, CCM_00032, CCM_00361, CCM_04631, CCM_01488, CCM_05216, CCM_07604, CCM_07930, CCM_08980, CCM_07593